filtered-Reactions.tbl (DriesClose/Validation-PaRMMoSaHN): thymine degradation
Organism: an organism or community that the file does not name
6 reactions and 9 genes.

- NADP + Hydrouracil ⇌ H+ + NADPH + Uracil in the cytosol. 5,6-Dihydrouracil:NADP+ oxidoreductase (EC 1.3.1.2), encoded by EGBHEG_00395 or EGBHEG_02130 or EGBHEG_12370 or EGBHEG_13010 or EGBHEG_20880 or EGBHEG_26135.
- NADP + Dihydrothymine ⇌ H+ + NADPH + Thymine in the cytosol. 5,6-Dihydrothymine:NADP+ oxidoreductase (EC 1.3.1.2), encoded by EGBHEG_00395 or EGBHEG_02130 or EGBHEG_12370 or EGBHEG_13010 or EGBHEG_20880 or EGBHEG_26135.
- H2O + Hydrouracil → H+ + 3-Ureidopropanoate in the cytosol. 5,6-Dihydrouracil amidohydrolase (EC 3.5.2.2), encoded by EGBHEG_00985 or EGBHEG_01130 or EGBHEG_25065.
- H2O + Dihydrothymine ⇌ H+ + 3-Ureidoisobutyrate in the cytosol. 5,6-Dihydrothymine amidohydrolase (EC 3.5.2.2), encoded by EGBHEG_00985 or EGBHEG_01130 or EGBHEG_25065.
- H+ + NADPH + 5-FU ⇌ NADP + 5-Fluorodihydrouracil in the cytosol. 5,6-dihydro-5-fluorouracil:NADP+ 5-oxidoreductase (EC 1.3.1.2), encoded by EGBHEG_00395 or EGBHEG_02130 or EGBHEG_12370 or EGBHEG_13010 or EGBHEG_20880 or EGBHEG_26135.
- H2O + 5-Fluorodihydrouracil ⇌ H+ + 2-Fluoro-3-ureidopropionic acid in the cytosol. 5,6-dihydro-5-fluorouracil amidohydrolase (EC 3.5.2.2), encoded by EGBHEG_00985 or EGBHEG_01130 or EGBHEG_25065.

Genes: EGBHEG_00395, EGBHEG_02130, EGBHEG_12370, EGBHEG_13010, EGBHEG_20880, EGBHEG_26135, EGBHEG_00985, EGBHEG_01130, EGBHEG_25065